Thiamine metabolism in Carnobacterium sp. N15.MGS-251
Subsystem of 1637505.0 (lanl/friendlyNets), a genome-scale metabolic model of Carnobacterium sp. N15.MGS-251. It holds 6 reactions and 4 genes.
The model file names no subsystems; reactions are grouped by the subsystem or pathway that their identifiers have in BiGG, VMH, KEGG or MetaCyc, so a group may be only a fragment of its pathway.

- Toxopyrimidine + ATP → 4-Amino-5-phosphomethyl-2-methylpyrimidine + ADP + H+ in the cytosol. ATP:4-amino-5-hydroxymethyl-2-methylpyrimidine 5-phosphotransferase (EC 2.7.1.49), encoded by WP_058919726.1 or WP_058919726.1.
- ATP + H+ + 4-Amino-5-phosphomethyl-2-methylpyrimidine → ADP + 4-Amino-2-methyl-5-diphosphomethylpyrimidine in the cytosol. ATP:4-amino-2-methyl-5-phosphomethylpyrimidine phosphotransferase (EC 2.7.4.7), encoded by WP_058919726.1.
- 4-Methyl-5--2-phosphoethyl-thiazole + 4-Amino-2-methyl-5-diphosphomethylpyrimidine → Thiamine phosphate + PPi in the cytosol. 2-methyl-4-amino-5-hydroxymethylpyrimidine-diphosphate:4-methyl-5-(2-phosphoethyl)-thiazole 2-methyl-4-aminopyridine-5-methenyltransferase (EC 2.5.1.3), encoded by WP_058919727.1.
- 2-(2-Carboxy-4-methylthiazol-5-yl)ethyl phosphate + 2 H+ + 4-Amino-2-methyl-5-diphosphomethylpyrimidine → CO2 + PPi + Thiamine phosphate in the cytosol. thiamine-phosphate diphosphorylase (EC 2.5.1.3), encoded by WP_058919727.1.
- Thiamin + ATP → AMP + TPP + H+ in the cytosol. ATP:thiamine diphosphotransferase (EC 2.7.6.2), encoded by WP_058918334.1.
- 4-Methyl-5--2-hydroxyethyl-thiazole + ATP → ADP + H+ + 4-Methyl-5--2-phosphoethyl-thiazole in the cytosol. ATP:4-methyl-5-(2-hydroxyethyl)-thiazole 2-phosphotransferase (EC 2.7.1.50), encoded by WP_058919725.1.

Genes: WP_058919727.1, WP_058919726.1, WP_058918334.1, WP_058919725.1